One subsystem of 1891207.3 (emmamglass/ProbioticsAndWomensHealth), a genome-scale metabolic model of Thaumasiovibrio subtropicus: 15 reactions and 23 genes.
The model file names no subsystems; reactions are grouped by the subsystem or pathway that their identifiers have in BiGG, VMH, KEGG or MetaCyc, so a group may be only a fragment of its pathway.
The model names genes by KEGG entries, such as pgb:H744_1c0726. These are probably homologs, not this organism's own genes.

reaction | equation | compartment | EC | gene rule | PMID
RXN-6321 | 5-Formyltetrahydrofolate + H+ => 5-10-Methenyltetrahydrofolate + H2O | cytosol | 2.1.2.10 | pgb:H744_1c0726 or msd:MYSTI_06963 | -
N2-Formyl-N1-(5-phospho-D-ribosyl)glycinamide formyltransferase | 2 H+ + Tetrahydrofolate + N-Formyl-GAR <=> GAR + H2O + 5-10-Methenyltetrahydrofolate | cytosol | 2.1.2.2 | pgb:H744_2c0979 or pds:CAY62_06890 | -
Methenyltetrahydrofolate Cyclohydrolase | H+ + 10-Formyltetrahydrofolate <=> H2O + 5-10-Methenyltetrahydrofolate | cytosol | 3.5.4.9 | vni:VIBNI_A2454 or pgb:H744_2c2166 | -
Methylenetetrahydrofolate Dehydrogenase (Nadp+) | NADPH + 5-10-Methenyltetrahydrofolate <=> NADP + 5-10-Methylenetetrahydrofolate | cytosol | 1.5.1.5 | vni:VIBNI_A2454 or pgb:H744_2c2166 | -
5-Methyltetrahydrofolate:Nad+ Oxidoreductase | NADH + H+ + 5-10-Methylenetetrahydrofolate <=> 5-Methyltetrahydrofolate + NAD | cytosol | 1.5.1.20 | pgb:H744_2c0522 or bbar:RHAL1_02630 | -
5,10-methylenetetrahydrofolate reductase (FADH)-(NADP) | NADPH + H+ + 5-10-Methylenetetrahydrofolate <=> NADP + 5-Methyltetrahydrofolate | cytosol | 1.5.1.20 | pgb:H744_2c0522 or bbar:RHAL1_02630 | -
5-Formyltetrahydrofolate Cyclo-Ligase | ATP + 5-Formyltetrahydrofolate => ADP + Phosphate + 5-10-Methenyltetrahydrofolate | cytosol | 6.3.3.2 | lki:LKI_09915 or vsc:VSVS12_02666 | -
Formate--Tetrahydrofolate Ligase | ATP + Formate + Tetrahydrofolate <=> 10-Formyltetrahydrofolate + ADP + Phosphate | cytosol | 6.3.4.3 | pgb:H744_2c1086 | -
10-Formyltetrahydrofolate:L-methionyl-tRNA N-formyltransferase | L-Methionyl-tRNA + 10-Formyltetrahydrofolate <=> N-Formylmethionyl-tRNA + H+ + Tetrahydrofolate | cytosol | 2.1.2.9 | pos:DT070_09275 or dap:Dacet_0630 or eat:EAT1b_2867 or pds:CAY62_14440 or exm:U719_10860 or prq:CYG50_16670 or amc:MADE_1005855 or para:BTO02_28405 or tmr:Tmar_0918 | -
5,6,7,8-Tetrahydrofolate:Nadp+ Oxidoreductase | Folate + 2 NADPH + 2 H+ <=> 2 NADP + Tetrahydrofolate | cytosol | 1.5.1.3 | this:HZT40_08735 or nml:Namu_2811 or vni:VIBNI_A2921 | -
5,6,7,8-tetrahydrofolate:NADP+ oxidoreductase | NADP + Tetrahydrofolate <=> NADPH + H+ + Dihydrofolate | cytosol | 1.5.1.3 | this:HZT40_08735 or nml:Namu_2811 or vni:VIBNI_A2921 | -
Dihydrofolate:NAD+ oxidoreductase | Dihydrofolate + NAD <=> NADH + H+ + Folate | cytosol | 1.5.1.3 | this:HZT40_08735 or nml:Namu_2811 or vni:VIBNI_A2921 | -
5,6,7,8-Tetrahydrofolate:NAD+ oxidoreductase | 2 NAD + Tetrahydrofolate <=> 2 NADH + 2 H+ + Folate | cytosol | 1.5.1.3 | this:HZT40_08735 or nml:Namu_2811 or vni:VIBNI_A2921 | -
Dihydrofolate:NADP+ oxidoreductase | NADP + Dihydrofolate <=> NADPH + H+ + Folate | cytosol | 1.5.1.3 | this:HZT40_08735 or nml:Namu_2811 or vni:VIBNI_A2921 | -
5,6,7,8-Tetrahydrofolate:NAD+ oxidoreductase | NADH + H+ + Dihydrofolate <=> NAD + Tetrahydrofolate | cytosol | 1.5.1.3 | this:HZT40_08735 or nml:Namu_2811 or vni:VIBNI_A2921 | -

Subsystem: One carbon pool by folate